Vitamin B6 metabolism in Streptomyces pluripotens
Subsystem of KBase model GCF_000802245.2, a genome-scale metabolic model of Streptomyces pluripotens. It holds 6 reactions and 9 genes.
The model file names no subsystems; reactions are grouped by the subsystem or pathway that their identifiers have in BiGG, VMH, KEGG or MetaCyc, so a group may be only a fragment of its pathway.

1. D-erythrose 4-phosphate:NAD+ oxidoreductase (rxn01331_c0), EC 1.2.1.72
   H2O + NAD + D-Erythrose4-phosphate → NADH + 2 H+ + 4-Phosphoerythronate  (cytosol)
   Genes: LK06_RS06625 and LK06_RS11515
   KEGG R01825

2. Pyridoxamine-5'-phosphate:oxygen oxidoreductase (deaminating) (rxn00208_c0), EC 1.4.3.5
   H2O + O2 + Pyridoxamine phosphate → NH3 + Pyridoxal phosphate + H2O2  (cytosol)
   Genes: LK06_RS18880 and LK06_RS18695
   KEGG R00277

3. O-Phospho-4-hydroxy-L-threonine phospho-lyase (adding water) (rxn03446_c0), EC 4.2.3.1
   H2O + 4-(Phosphonooxy)-threonine → Phosphate + 4-Hydroxy-L-threonine  (cytosol)
   Genes: LK06_RS18285 and LK06_RS23215
   KEGG R05086

4. Pyridoxal 5-phosphate synthase (rxn05144_c0)
   L-Glutamine + Glyceraldehyde3-phosphate + D-Ribulose5-phosphate → 3 H2O + Phosphate + Pyridoxal phosphate + L-Glutamate + H+  (cytosol)
   Genes: LK06_RS04305 or LK06_RS04310

5. O-Phospho-4-hydroxy-L-threonine:2-oxoglutarate aminotransferase (rxn03445_c0), EC 2.6.1.52
   2-Oxoglutarate + 4-(Phosphonooxy)-threonine ⇌ L-Glutamate + 2-Oxo-3-hydroxy-4-phosphobutanoate  (cytosol)
   Genes: LK06_RS18605
   KEGG R05085

6. Pyridoxine 5-phosphate:oxygen oxidoreductase (deaminating) (rxn00209_c0), EC 1.4.3.5
   O2 + Pyridoxine phosphate → Pyridoxal phosphate + H2O2  (cytosol)
   Genes: LK06_RS18880 and LK06_RS18695
   KEGG R00278

Genes: LK06_RS06625, LK06_RS11515, LK06_RS18880, LK06_RS18695, LK06_RS18285, LK06_RS23215, LK06_RS04305, LK06_RS04310, LK06_RS18605